L-leucine biosynthesis in an organism or community that the file does not name
Subsystem of GCA_003269275.1 (dienerlab/2026_strain_course), a genome-scale metabolic model of an organism or community that the file does not name. It holds 7 reactions and 2 genes.

- NAD + D-erythro-3-Methylmalate -> CO2 + NADH + 2-Oxobutyrate in the cytosol. (2R,3S)-3-methylmalate:NAD+ oxidoreductase (EC 1.1.1.85), encoded by QLTS01000001_1_674.
- 2-Oxoglutarate + L-Leucine <-> L-Glutamate + 4MOP in the cytosol. L-Leucine:2-oxoglutarate aminotransferase (EC 2.6.1.42), no gene assigned.
- 2-Oxoglutarate + L-Valine <-> L-Glutamate + 3-Methyl-2-oxobutanoate in the cytosol. L-Valine:2-oxoglutarate aminotransferase (EC 2.6.1.42), no gene assigned.
- 2-Oxoglutarate + L-Isoleucine <-> L-Glutamate + 3MOP in the cytosol. L-Isoleucine:2-oxoglutarate aminotransferase (EC 2.6.1.42), no gene assigned.
- H2O + Acetyl-CoA + 3-Methyl-2-oxobutanoate -> H+ + CoA + 2-Isopropylmalate in the cytosol. acetyl-CoA:3-methyl-2-oxobutanoate C-acetyltransferase (thioester-hydrolysing, carboxymethyl-forming) (EC 2.3.3.13), encoded by QLTS01000001_1_553.
- NAD + 3-Isopropylmalate <-> H+ + NADH + 2-isopropyl-3-oxosuccinate in the cytosol. 3-Isopropylmalate:NAD+ oxidoreductase (EC 1.1.1.85), encoded by QLTS01000001_1_674.
- NAD + 3-Isopropylmalate -> CO2 + NADH + 4MOP in the cytosol. 3-isopropylmalate dehydrogenase (EC 1.1.1.85), encoded by QLTS01000001_1_674.